A KEGG organism pathway
Organism: Pseudopropionibacterium propionicum (Prokaryotes > Bacteria > Actinomycetota > Arachnia) (part 5 of 6)
Derived from the reference map by orthology, which does not show that the pathway is active here.

Further reactions:
* Xanthosine 5'-phosphate <=> Xanthosine. Xanthosine 5'-phosphate + H2O <=> Xanthosine + Orthophosphate (R02719, EC 3.1.3.5). Catalysed by 5'-nucleotidase: HMPREF9154_0296, HMPREF9154_1755; 5'-nucleotidase: HMPREF9154_0036.
* Xanthosine <=> Xanthine. Xanthosine + Orthophosphate <=> Xanthine + alpha-D-Ribose 1-phosphate (R02297, EC 2.4.2.1). Catalysed by purine-nucleoside phosphorylase: HMPREF9154_1142; purine-nucleoside phosphorylase: deoD.
* dGTP <=> dGMP. dGTP + H2O <=> dGMP + Diphosphate (R01855, EC 3.6.1.-). Catalysed by XTP/dITP diphosphohydrolase: rdgB (HMPREF9154_0975).
* dGTP <=> Deoxyguanosine. dGTP + H2O <=> Deoxyguanosine + Triphosphate (R01856, EC 3.1.5.1). Catalysed by dGTPase: HMPREF9154_1455.
* Deoxyguanosine <=> dGMP. dGMP + H2O <=> Deoxyguanosine + Orthophosphate (R01968, EC 3.1.3.5). Catalysed by 5'-nucleotidase: HMPREF9154_0296, HMPREF9154_1755; 5'-nucleotidase: HMPREF9154_0036.
* Deoxyguanosine <=> Guanine. Deoxyguanosine + Orthophosphate <=> Guanine + 2-Deoxy-D-ribose 1-phosphate (R01969, EC 2.4.2.1). Catalysed by purine-nucleoside phosphorylase: HMPREF9154_1142; purine-nucleoside phosphorylase: deoD.
* Dihydrofolate <=> Folate. Dihydrofolate + NAD+ <=> Folate + NADH + H+ (R02235, EC 1.5.1.3). Catalysed by dihydrofolate reductase: folA.
* Folate <=> Tetrahydrofolate. Tetrahydrofolate + 2 NAD+ <=> Folate + 2 NADH + 2 H+ (R00937, EC 1.5.1.3). Catalysed by dihydrofolate reductase: folA.
* Tetrahydrofolate <=> 10-Formyltetrahydrofolate. 10-Formyltetrahydrofolate + H2O <=> Formate + Tetrahydrofolate (R00944, EC 3.5.1.10). Catalysed by formyltetrahydrofolate deformylase: purU (HMPREF9154_1124).
* Folinic acid <=> 5,10-Methenyltetrahydrofolate. ATP + Folinic acid + H+ <=> ADP + Orthophosphate + 5,10-Methenyltetrahydrofolate (R02301, EC 6.3.3.2). Catalysed by 5-formyltetrahydrofolate cyclo-ligase: HMPREF9154_2596.
* Tetrahydrofolate <=> 10-Formyltetrahydrofolate. L-Methionyl-tRNA + 10-Formyltetrahydrofolate <=> Tetrahydrofolate + N-Formylmethionyl-tRNA (R03940, EC 2.1.2.9). Catalysed by methionyl-tRNA formyltransferase: fmt (HMPREF9154_1616).
* Tetrahydrofolate <=> 5,10-Methenyltetrahydrofolate. 5'-Phosphoribosylglycinamide + 5,10-Methenyltetrahydrofolate + H2O <=> 5'-Phosphoribosyl-N-formylglycinamide + Tetrahydrofolate (R04326, EC 2.1.2.2). Catalysed by phosphoribosylglycinamide formyltransferase 1: purN.
* Folate <=> Tetrahydrofolate. Tetrahydrofolate + 2 NADP+ <=> Folate + 2 NADPH + 2 H+ (R00940, EC 1.5.1.3). Catalysed by dihydrofolate reductase: folA.
* Dihydrofolate <=> Folate. Dihydrofolate + NADP+ <=> Folate + NADPH + H+ (R02236, EC 1.5.1.3). Catalysed by dihydrofolate reductase: folA.
* Thiosulfate <=> Sulfite. Thiosulfate + Cyanide ion <=> Sulfite + Thiocyanate (R01931, EC 2.8.1.1). Catalysed by thiosulfate/3-mercaptopyruvate sulfurtransferase: HMPREF9154_1600.
* Adenylyl sulfate <=> P1,P4-Bis(5'-adenosyl)tetraphosphate. Adenylyl sulfate + ATP <=> Sulfate + P1,P4-Bis(5'-adenosyl)tetraphosphate (R01618, EC 2.7.7.53). Catalysed by ATP adenylyltransferase: HMPREF9154_1560.
* Adenosine <=> Adenine. Adenosine + Orthophosphate <=> Adenine + alpha-D-Ribose 1-phosphate (R01561, EC 2.4.2.1). Catalysed by purine-nucleoside phosphorylase: HMPREF9154_1142; purine-nucleoside phosphorylase: deoD.
* AMP <=> Adenine. AMP + Diphosphate <=> Adenine + 5-Phospho-alpha-D-ribose 1-diphosphate (R00190, EC 2.4.2.7). Catalysed by adenine phosphoribosyltransferase: apt (HMPREF9154_1647).
* P1,P4-Bis(5'-adenosyl)tetraphosphate <=> ADP. ADP + ATP <=> Orthophosphate + P1,P4-Bis(5'-adenosyl)tetraphosphate (R00126, EC 2.7.7.53). Catalysed by ATP adenylyltransferase: HMPREF9154_1560.
* dATP <=> dADP. dATP + Pyruvate <=> dADP + Phosphoenolpyruvate (R01138, EC 2.7.1.40). Catalysed by pyruvate kinase: pyk.
* dADP <=> dAMP. ATP + dAMP <=> ADP + dADP (R01547, EC 2.7.4.3). Catalysed by adenylate kinase: adk.
* dAMP <=> Deoxyadenosine. dAMP + H2O <=> Deoxyadenosine + Orthophosphate (R02088, EC 3.1.3.5). Catalysed by 5'-nucleotidase: HMPREF9154_0296, HMPREF9154_1755; 5'-nucleotidase: HMPREF9154_0036.
* Deoxyadenosine <=> Deoxyinosine. Deoxyadenosine + H2O <=> Deoxyinosine + Ammonia (R02556, EC 3.5.4.4). Catalysed by adenosine deaminase: add.
* Deoxyadenosine <=> Adenine. Deoxyadenosine + Orthophosphate <=> Adenine + 2-Deoxy-D-ribose 1-phosphate (R02557, EC 2.4.2.1). Catalysed by purine-nucleoside phosphorylase: HMPREF9154_1142; purine-nucleoside phosphorylase: deoD.
* Cob(I)yrinate a,c diamide <=> Adenosyl cobyrinate a,c diamide. Cob(I)yrinate a,c diamide + ATP <=> Adenosyl cobyrinate a,c diamide + Triphosphate (R05220, EC 2.5.1.17). Catalysed by cob(I)alamin adenosyltransferase: HMPREF9154_1424; cob(I)alamin adenosyltransferase: cobO.
* 1-(5'-Phosphoribosyl)-5-amino-4-imidazolecarboxamide <=> 5-Amino-4-imidazolecarboxyamide. 1-(5'-Phosphoribosyl)-5-amino-4-imidazolecarboxamide + Diphosphate <=> 5-Amino-4-imidazolecarboxyamide + 5-Phospho-alpha-D-ribose 1-diphosphate (R04378, EC 2.4.2.7). Catalysed by adenine phosphoribosyltransferase: apt.
* Hypoxanthine <=> Deoxyinosine. Deoxyinosine + Orthophosphate <=> Hypoxanthine + 2-Deoxy-D-ribose 1-phosphate (R02748, EC 2.4.2.1). Catalysed by purine-nucleoside phosphorylase: HMPREF9154_1142; purine-nucleoside phosphorylase: deoD.
* IMP <=> Hypoxanthine. IMP + Diphosphate <=> Hypoxanthine + 5-Phospho-alpha-D-ribose 1-diphosphate (R01132, EC 2.4.2.8). Catalysed by hypoxanthine phosphoribosyltransferase: hpt.
* IMP <=> GMP. IMP + Ammonia + NADP+ <=> GMP + NADPH + H+ (R01134, EC 1.7.1.7). Catalysed by GMP reductase: HMPREF9154_2085.
* Dimethylallyl diphosphate <=> tRNA containing 6-isopentenyladenosine. Dimethylallyl diphosphate + tRNA adenine <=> Diphosphate + tRNA containing 6-isopentenyladenosine (R01122, EC 2.5.1.75). Catalysed by tRNA dimethylallyltransferase: miaA (HMPREF9154_1377).
* 3-Methyl-2-oxobutanoic acid <=> [Dihydrolipoyllysine-residue (2-methylpropanoyl)transferase] S-(2-methylpropanoyl)dihydrolipoyllysine. 3-Methyl-2-oxobutanoic acid + Enzyme N6-(lipoyl)lysine <=> [Dihydrolipoyllysine-residue (2-methylpropanoyl)transferase] S-(2-methylpropanoyl)dihydrolipoyllysine + CO2 (R01701, EC 1.2.4.4). Catalysed by 2-oxoisovalerate dehydrogenase E1 component subunit alpha: pdhA; 2-oxoisovalerate dehydrogenase E1 component subunit beta: pdhB; 2-oxoisovalerate dehydrogenase E1 component: HMPREF9154_0646.
* 2-Oxobutanoate <=> 2-(alpha-Hydroxypropyl)thiamine diphosphate. 2-Oxobutanoate + Thiamin diphosphate <=> 2-(alpha-Hydroxypropyl)thiamine diphosphate + CO2 (R10996, EC 1.2.4.4). Catalysed by 2-oxoisovalerate dehydrogenase E1 component subunit alpha: pdhA; 2-oxoisovalerate dehydrogenase E1 component subunit beta: pdhB; 2-oxoisovalerate dehydrogenase E1 component: HMPREF9154_0646.
* 2-(alpha-Hydroxypropyl)thiamine diphosphate <=> Enzyme N6-(S-propyldihydrolipoyl)lysine. 2-(alpha-Hydroxypropyl)thiamine diphosphate + Enzyme N6-(lipoyl)lysine <=> Enzyme N6-(S-propyldihydrolipoyl)lysine + Thiamin diphosphate (R10997, EC 1.2.4.4). Catalysed by 2-oxoisovalerate dehydrogenase E1 component subunit alpha: pdhA; 2-oxoisovalerate dehydrogenase E1 component subunit beta: pdhB; 2-oxoisovalerate dehydrogenase E1 component: HMPREF9154_0646.
* (S)-3-Methyl-2-oxopentanoic acid <=> [Dihydrolipoyllysine-residue (2-methylpropanoyl)transferase] S-(2-methylbutanoyl)dihydrolipoyllysine. (S)-3-Methyl-2-oxopentanoic acid + Enzyme N6-(lipoyl)lysine <=> [Dihydrolipoyllysine-residue (2-methylpropanoyl)transferase] S-(2-methylbutanoyl)dihydrolipoyllysine + CO2 (R04225, EC 1.2.4.4). Catalysed by 2-oxoisovalerate dehydrogenase E1 component subunit alpha: pdhA; 2-oxoisovalerate dehydrogenase E1 component subunit beta: pdhB; 2-oxoisovalerate dehydrogenase E1 component: HMPREF9154_0646.
* (S)-2-Methylbutanoyl-CoA <=> [Dihydrolipoyllysine-residue (2-methylpropanoyl)transferase] S-(2-methylbutanoyl)dihydrolipoyllysine. (S)-2-Methylbutanoyl-CoA + Enzyme N6-(dihydrolipoyl)lysine <=> CoA + [Dihydrolipoyllysine-residue (2-methylpropanoyl)transferase] S-(2-methylbutanoyl)dihydrolipoyllysine (R03174, EC 2.3.1.168). Catalysed by 2-oxoisovalerate dehydrogenase E2 component (dihydrolipoyl transacylase): HMPREF9154_0328.
* D-Fructose <=> D-Fructose 6-phosphate. ATP + D-Fructose <=> ADP + D-Fructose 6-phosphate (R00760, EC 2.7.1.4). Catalysed by fructokinase: HMPREF9154_1760, HMPREF9154_2515.
* D-Fructose 1-phosphate <=> Glycerone phosphate. D-Fructose 1-phosphate <=> Glycerone phosphate + D-Glyceraldehyde (R02568, EC 4.1.2.13). Catalysed by fructose-bisphosphate aldolase, class I: HMPREF9154_3053; fructose-bisphosphate aldolase, class II: HMPREF9154_0604, fbaA.
* D-Fructose <=> D-Fructose 1-phosphate. Protein N(pi)-phospho-L-histidine + D-Fructose <=> Protein histidine + D-Fructose 1-phosphate (R03232, EC 2.7.1.202). Catalysed by fructose PTS system EIIA component: ptsP_2 (HMPREF9154_0869).
* alpha-D-Glucose <=> beta-D-Glucose (R01602, EC 5.1.3.3). Catalysed by aldose 1-epimerase: HMPREF9154_1374.
* beta-D-Glucose <=> beta-D-Glucose 6-phosphate. ATP + beta-D-Glucose <=> ADP + beta-D-Glucose 6-phosphate (R01600, EC 2.7.1.2). Catalysed by glucokinase: HMPREF9154_0309.
* beta-D-Glucose <=> beta-D-Glucose 6-phosphate. Polyphosphate + beta-D-Glucose <=> Polyphosphate + beta-D-Glucose 6-phosphate (R02187, EC 2.7.1.63). Catalysed by polyphosphate glucokinase: ppgK.
* alpha-D-Glucose <=> Dextrin. Dextrin + H2O <=> D-Glucose + Dextrin (R01791, EC 3.2.1.10). Catalysed by oligo-1,6-glucosidase: malL (HMPREF9154_0315).
* CTP <=> CMP. CTP + H2O <=> CMP + Diphosphate (R00515, EC 3.6.1.-). Catalysed by nucleoside triphosphate pyrophosphatase: maf (HMPREF9154_0941).
* CMP <=> Cytidine. CMP + H2O <=> Cytidine + Orthophosphate (R00511, EC 3.1.3.5). Catalysed by 5'-nucleotidase: HMPREF9154_0296, HMPREF9154_1755; 5'-nucleotidase: HMPREF9154_0036.
* Cytidine <=> Uridine. Cytidine + H2O <=> Uridine + Ammonia (R01878, EC 3.5.4.5). Catalysed by cytidine deaminase: HMPREF9154_1131.
* CDP <=> CMP. ATP + CMP <=> ADP + CDP (R00512, EC 2.7.4.25). Catalysed by CMP/dCMP kinase: cmk (HMPREF9154_1604).
* dCTP <=> dUTP. dCTP + H2O <=> dUTP + Ammonia (R02325, EC 3.5.4.13). Catalysed by dCTP deaminase: dcd (HMPREF9154_2847).
* dUDP <=> dUMP. ATP + dUMP <=> ADP + dUDP (R02098, EC 2.7.4.9). Catalysed by dTMP kinase: tmk.
* 5-Aminopentanoate <=> D-Proline (R02825, EC 1.4.1.12). Catalysed by 2,4-diaminopentanoate dehydrogenase: HMPREF9154_0892.
* (2R,5S)-2,5-Diaminohexanoate <=> 2-Amino-5-oxohexanoate. (2R,5S)-2,5-Diaminohexanoate + H2O + NAD+ <=> 2-Amino-5-oxohexanoate + Ammonia + NADH + H+ (R04687, EC 1.4.1.12). Catalysed by 2,4-diaminopentanoate dehydrogenase: HMPREF9154_0892.
* (2R,5S)-2,5-Diaminohexanoate <=> 2-Amino-5-oxohexanoate. (2R,5S)-2,5-Diaminohexanoate + H2O + NADP+ <=> 2-Amino-5-oxohexanoate + Ammonia + NADPH + H+ (R04688, EC 1.4.1.12). Catalysed by 2,4-diaminopentanoate dehydrogenase: HMPREF9154_0892.
* D-Serine <=> Pyruvate. D-Serine <=> Pyruvate + Ammonia (R00221, EC 4.3.1.18). Catalysed by D-serine dehydratase: dsdA (HMPREF9154_0768).
* L-Serine <=> Dehydroalanine. L-Serine <=> Dehydroalanine + H2O (R00590, EC 4.3.1.17). Catalysed by L-serine dehydratase: HMPREF9154_1779.
* L-Serine <=> 5,10-Methylenetetrahydromethanopterin. L-Serine + 5,6,7,8-Tetrahydromethanopterin <=> 5,10-Methylenetetrahydromethanopterin + Glycine + H2O (R09099, EC 2.1.2.1). Catalysed by glycine hydroxymethyltransferase: HMPREF9154_0694.
* Chitobiose <=> N-Acetyl-D-glucosamine. Chitobiose + H2O <=> 2 N-Acetyl-D-glucosamine (R00022, EC 3.2.1.52). Catalysed by beta-N-acetylhexosaminidase: HMPREF9154_0660.
* Uroporphyrinogen I <=> Coproporphyrinogen I. Uroporphyrinogen I <=> Coproporphyrinogen I + 4 CO2 (R04972, EC 4.1.1.37). Catalysed by uroporphyrinogen decarboxylase: HMPREF9154_0837, hemE.
* Protoporphyrin <=> Magnesium protoporphyrin. ATP + Protoporphyrin + Magnesium cation + H2O <=> ADP + Orthophosphate + Magnesium protoporphyrin + 2 H+ (R03877, EC 6.6.1.1). Catalysed by magnesium chelatase subunit D: bchI_2 (HMPREF9154_2918); magnesium chelatase subunit I: bchI_1 (HMPREF9154_2917).
* Hydroxyproline <=> L-1-Pyrroline-3-hydroxy-5-carboxylate. Hydroxyproline + NAD+ <=> L-1-Pyrroline-3-hydroxy-5-carboxylate + NADH + H+ (R03291, EC 1.5.1.2). Catalysed by pyrroline-5-carboxylate reductase: proC.
* Hydroxyproline <=> L-1-Pyrroline-3-hydroxy-5-carboxylate. Hydroxyproline + NADP+ <=> L-1-Pyrroline-3-hydroxy-5-carboxylate + NADPH + H+ (R03293, EC 1.5.1.2). Catalysed by pyrroline-5-carboxylate reductase: proC.
* alpha-D-Ribose 1-phosphate <=> D-Ribose 5-phosphate (R01057, EC 5.4.2.2). Catalysed by phosphoglucomutase: pgm.
* UMP <=> UTP. UTP + H2O <=> UMP + Diphosphate (R00662, EC 3.6.1.-). Catalysed by nucleoside triphosphate pyrophosphatase: maf.
* UMP <=> Uridine. UMP + H2O <=> Uridine + Orthophosphate (R00963, EC 3.1.3.5). Catalysed by 5'-nucleotidase: HMPREF9154_0296, HMPREF9154_1755; 5'-nucleotidase: HMPREF9154_0036.
* UMP <=> Uracil. UMP + Diphosphate <=> Uracil + 5-Phospho-alpha-D-ribose 1-diphosphate (R00966, EC 2.4.2.9). Catalysed by uracil phosphoribosyltransferase: upp (HMPREF9154_2943).
* Thiamin diphosphate <=> Thiamin monophosphate. Thiamin diphosphate + H2O <=> Thiamin monophosphate + Orthophosphate (R00615, EC 3.6.1.-). Catalysed by ribosome biogenesis GTPase / thiamine phosphate phosphatase: rsgA.
* Thiamin diphosphate <=> Thiamin triphosphate. Thiamin diphosphate + ADP <=> Thiamin triphosphate + AMP (R11319, EC 2.7.4.3). Catalysed by adenylate kinase: adk.
* myo-Inositol <=> 2,4,6/3,5-Pentahydroxycyclohexanone. myo-Inositol + NAD+ <=> 2,4,6/3,5-Pentahydroxycyclohexanone + NADH + H+ (R01183, EC 1.1.1.18). Catalysed by myo-inositol 2-dehydrogenase / D-chiro-inositol 1-dehydrogenase: idhA (HMPREF9154_0128), HMPREF9154_0169.
* 2,4,6/3,5-Pentahydroxycyclohexanone <=> 3D-3,5/4-Trihydroxycyclohexane-1,2-dione. 2,4,6/3,5-Pentahydroxycyclohexanone <=> 3D-3,5/4-Trihydroxycyclohexane-1,2-dione + H2O (R02782, EC 4.2.1.44). Catalysed by inosose dehydratase: HMPREF9154_0127, HMPREF9154_0184.
* 3D-3,5/4-Trihydroxycyclohexane-1,2-dione <=> 5-Deoxy-D-glucuronate. 3D-3,5/4-Trihydroxycyclohexane-1,2-dione + H2O <=> 5-Deoxy-D-glucuronate (R08603, EC 3.7.1.22). Catalysed by 3D-(3,5/4)-trihydroxycyclohexane-1,2-dione acylhydrolase (decyclizing): HMPREF9154_0145.
* 5-Deoxy-D-glucuronate <=> 2-Deoxy-5-keto-D-gluconic acid (R08503, EC 5.3.1.30). Catalysed by 5-deoxy-glucuronate isomerase: HMPREF9154_0144.
* Menaquinone <=> Menaquinol. Menaquinone + H+ + NADH <=> Menaquinol + NAD+ (R02964, EC 1.6.5.2). Catalysed by NAD(P)H dehydrogenase (quinone): HMPREF9154_1599.
* 2-Polyprenyl-6-methoxy-1,4-benzoquinone <=> 2-Polyprenyl-3-methyl-6-methoxy-1,4-benzoquinone. 2-Polyprenyl-6-methoxy-1,4-benzoquinone + S-Adenosyl-L-methionine <=> 2-Polyprenyl-3-methyl-6-methoxy-1,4-benzoquinone + S-Adenosyl-L-homocysteine (R08774). Catalysed by demethylmenaquinone methyltransferase / 2-methoxy-6-polyprenyl-1,4-benzoquinol methylase: ubiE.
* Links Ubiquinol and Ubiquinone. 2 Ubiquinol + Oxygen + 4 H+ <=> 2 Ubiquinone + 2 H2O + 4 H+ (R11325, EC 7.1.1.7). Catalysed by cytochrome bd ubiquinol oxidase subunit I: cydA (HMPREF9154_0284); cytochrome bd ubiquinol oxidase subunit II: HMPREF9154_0283.
* meso-2,6-Diaminoheptanedioate <=> UDP-N-acetylmuramoyl-L-alanyl-gamma-D-glutamyl-meso-2,6-diaminopimelate. ATP + UDP-N-acetylmuramoyl-L-alanyl-D-glutamate + meso-2,6-Diaminoheptanedioate <=> ADP + Orthophosphate + UDP-N-acetylmuramoyl-L-alanyl-gamma-D-glutamyl-meso-2,6-diaminopimelate (R02788, EC 6.3.2.13). Catalysed by UDP-N-acetylmuramoyl-L-alanyl-D-glutamate--2,6-diaminopimelate ligase: murE (HMPREF9154_1925).
* UDP-N-acetylmuramoyl-L-alanyl-gamma-D-glutamyl-meso-2,6-diaminopimelate <=> UDP-N-acetylmuramoyl-L-alanyl-D-glutamyl-6-carboxy-L-lysyl-D-alanyl-D-alanine. ATP + UDP-N-acetylmuramoyl-L-alanyl-gamma-D-glutamyl-meso-2,6-diaminopimelate + D-Alanyl-D-alanine <=> ADP + Orthophosphate + UDP-N-acetylmuramoyl-L-alanyl-D-glutamyl-6-carboxy-L-lysyl-D-alanyl-D-alanine (R04617, EC 6.3.2.10). Catalysed by UDP-N-acetylmuramoyl-tripeptide--D-alanyl-D-alanine ligase: murF (HMPREF9154_1924).
* UDP-N-acetylmuramoyl-L-alanyl-D-glutamyl-6-carboxy-L-lysyl-D-alanyl-D-alanine <=> Undecaprenyl-diphospho-N-acetylmuramoyl-L-alanyl-D-glutamyl-meso-2,6-diaminopimeloyl-D-alanyl-D-alanine. UDP-N-acetylmuramoyl-L-alanyl-D-glutamyl-6-carboxy-L-lysyl-D-alanyl-D-alanine + di-trans,poly-cis-Undecaprenyl phosphate <=> UMP + Undecaprenyl-diphospho-N-acetylmuramoyl-L-alanyl-D-glutamyl-meso-2,6-diaminopimeloyl-D-alanyl-D-alanine (R05630, EC 2.7.8.13). Catalysed by phospho-N-acetylmuramoyl-pentapeptide-transferase: mraY (HMPREF9154_1923).
* Undecaprenyl-diphospho-N-acetylmuramoyl-L-alanyl-D-glutamyl-meso-2,6-diaminopimeloyl-D-alanyl-D-alanine <=> Undecaprenyl-diphospho-N-acetylmuramoyl-(N-acetylglucosamine)-L-alanyl-D-glutamyl-meso-2,6-diaminopimeloyl-D-alanyl-D-alanine. Undecaprenyl-diphospho-N-acetylmuramoyl-L-alanyl-D-glutamyl-meso-2,6-diaminopimeloyl-D-alanyl-D-alanine + UDP-N-acetyl-alpha-D-glucosamine <=> Undecaprenyl-diphospho-N-acetylmuramoyl-(N-acetylglucosamine)-L-alanyl-D-glutamyl-meso-2,6-diaminopimeloyl-D-alanyl-D-alanine + UDP (R05032, EC 2.4.1.227). Catalysed by UDP-N-acetylglucosamine--N-acetylmuramyl-(pentapeptide) pyrophosphoryl-undecaprenol N-acetylglucosamine transferase: murG (HMPREF9154_1920).
* Sucrose <=> D-Glucose + D-Fructose. Sucrose + H2O <=> D-Fructose + D-Glucose (R00801, EC 3.2.1.10, 3.2.1.20, 3.2.1.26). Catalysed by oligo-1,6-glucosidase: malL; alpha-glucosidase: HMPREF9154_2561; beta-fructofuranosidase: HMPREF9154_2934, HMPREF9154_2940.
* Sucrose <=> D-Fructose. Sucrose + Amylose <=> D-Fructose + Amylose (R01823, EC 2.4.1.4). Catalysed by amylosucrase: ams (HMPREF9154_0828).
* alpha,alpha-Trehalose <=> D-Glucose. alpha,alpha-Trehalose + Orthophosphate <=> D-Glucose + beta-D-Glucose 1-phosphate (R02727, EC 2.4.1.64). Catalysed by alpha,alpha-trehalose phosphorylase: HMPREF9154_1864.
* L-Xylulose <=> L-Xylulose 1-phosphate. ATP + L-Xylulose <=> ADP + L-Xylulose 1-phosphate (R01902, EC 2.7.1.5). Catalysed by rhamnulokinase: HMPREF9154_0925.
* O-Succinyl-L-homoserine <=> 2-Oxobutanoate. O-Succinyl-L-homoserine + H2O <=> 2-Oxobutanoate + Succinate + Ammonia (R00999, EC 2.5.1.48). Catalysed by cystathionine gamma-synthase: HMPREF9154_0718.
* O-Succinyl-L-homoserine <=> L-Homocysteine. O-Succinyl-L-homoserine + Hydrogen sulfide <=> L-Homocysteine + Succinate (R01288, EC 2.5.1.48). Catalysed by cystathionine gamma-synthase: HMPREF9154_0718.
* (Indol-3-yl)acetamide <=> Indole-3-acetate. (Indol-3-yl)acetamide + H2O <=> Indole-3-acetate + Ammonia (R03096, EC 3.5.1.4). Catalysed by amidase: HMPREF9154_1050.
* Nicotinate D-ribonucleotide <=> Nicotinate. Nicotinate D-ribonucleotide + Diphosphate + ADP + Orthophosphate <=> Nicotinate + 5-Phospho-alpha-D-ribose 1-diphosphate + ATP + H2O + H+ (R01724, EC 6.3.4.21). Catalysed by nicotinate phosphoribosyltransferase: pncB (HMPREF9154_0970).
* Nicotinate <=> Nicotinamide. Nicotinamide + H2O <=> Nicotinate + Ammonia (R01268, EC 3.5.1.19). Catalysed by nicotinamidase/pyrazinamidase: HMPREF9154_2013.
* Nicotinate D-ribonucleotide <=> Deamino-NAD+. Deamino-NAD+ + H2O <=> AMP + Nicotinate D-ribonucleotide (R03004, EC 3.6.1.22). Catalysed by NAD+ diphosphatase: nudC (HMPREF9154_1609).
* Nicotinate D-ribonucleotide <=> Nicotinate D-ribonucleoside. Nicotinate D-ribonucleotide + H2O <=> Nicotinate D-ribonucleoside + Orthophosphate (R03346, EC 3.1.3.5). Catalysed by 5'-nucleotidase: HMPREF9154_0296, HMPREF9154_1755; 5'-nucleotidase: HMPREF9154_0036.
* Nicotinate D-ribonucleoside <=> Nicotinate. Nicotinate D-ribonucleoside + Orthophosphate <=> Nicotinate + alpha-D-Ribose 1-phosphate + H+ (R02295, EC 2.4.2.1). Catalysed by purine-nucleoside phosphorylase: HMPREF9154_1142; purine-nucleoside phosphorylase: deoD.
* NAD+ <=> NADP+. ATP + NAD+ <=> ADP + NADP+ (R00104, EC 2.7.1.23). Catalysed by NAD+ kinase: ppnK (HMPREF9154_2015).
* NAD+ <=> Nicotinamide. NAD+ + Histone N6-acetyl-L-lysine + H2O <=> Nicotinamide + Histone-L-lysine + O-Acetyl-ADP-ribose + H+ (R10633, EC 2.3.1.286). Catalysed by NAD-dependent protein deacetylase/lipoamidase: HMPREF9154_1661.
* NAD+ <=> Nicotinamide. NAD+ + Protein N6-acetyl-L-lysine + H2O <=> Nicotinamide + Protein lysine + O-Acetyl-ADP-ribose + H+ (R10634, EC 2.3.1.286). Catalysed by NAD-dependent protein deacetylase/lipoamidase: HMPREF9154_1661.
* NAD+ <=> NADP+. NADPH + NAD+ + H+ <=> NADP+ + NADH + H+ (R13176, EC 7.1.1.1). Catalysed by proton-translocating NAD(P)+ transhydrogenase subunit alpha: pntA (HMPREF9154_2420); proton-translocating NAD(P)+ transhydrogenase subunit beta: pntB (HMPREF9154_2419).
* dGDP <=> dGTP. dGTP + Pyruvate <=> dGDP + Phosphoenolpyruvate (R01858, EC 2.7.1.40). Catalysed by pyruvate kinase: pyk.
* dGDP <=> dGMP. ATP + dGMP <=> ADP + dGDP (R02090, EC 2.7.4.8). Catalysed by guanylate kinase: gmk.
* dCDP <=> dCMP. ATP + dCMP <=> ADP + dCDP (R01665, EC 2.7.4.25). Catalysed by CMP/dCMP kinase: cmk.
* Links Enzyme N6-(lipoyl)lysine + 4-Methyl-2-oxopentanoate and [Dihydrolipoyllysine-residue (2-methylpropanoyl)transferase] S-(3-methylbutanoyl)dihydrolipoyllysine. 4-Methyl-2-oxopentanoate + Enzyme N6-(lipoyl)lysine <=> [Dihydrolipoyllysine-residue (2-methylpropanoyl)transferase] S-(3-methylbutanoyl)dihydrolipoyllysine + CO2 (R01702, EC 1.2.4.4). Catalysed by 2-oxoisovalerate dehydrogenase E1 component subunit alpha: pdhA; 2-oxoisovalerate dehydrogenase E1 component subunit beta: pdhB; 2-oxoisovalerate dehydrogenase E1 component: HMPREF9154_0646.
* 1,4-beta-D-Mannan <=> D-Mannose. 1,4-beta-D-Mannan + (n-1) H2O <=> n D-Mannose (R01332, EC 3.2.1.78). Catalysed by mannan endo-1,4-beta-mannosidase: HMPREF9154_1828.
* L-Alanine <=> Pyruvate. L-Alanine + NAD+ + H2O <=> Pyruvate + Ammonia + NADH + H+ (R00396, EC 1.4.1.1). Catalysed by alanine dehydrogenase: ald (HMPREF9154_1545).
* L-Alanine <=> D-Alanine (R00401, EC 5.1.1.1). Catalysed by alanine racemase: alr (HMPREF9154_0329).
* 4-Guanidinobutanamide <=> 4-Guanidinobutanoate. 4-Guanidinobutanamide + H2O <=> 4-Guanidinobutanoate + Ammonia (R03180, EC 3.5.1.4). Catalysed by amidase: HMPREF9154_1050.
* Indole <=> L-Tryptophan. L-Serine + Indole <=> L-Tryptophan + H2O (R00674, EC 4.2.1.20). Catalysed by tryptophan synthase alpha chain: trpA; tryptophan synthase beta chain: trpB_1, trpB_2.
* 3-Dehydroshikimate <=> Shikimate. Shikimate + NAD+ <=> 3-Dehydroshikimate + NADH + H+ (R06847, EC 1.1.1.24). Catalysed by quinate/shikimate dehydrogenase (NAD+): HMPREF9154_1964.
* Pyridoxal phosphate <=> Pyridoxamine phosphate. Pyridoxamine phosphate + H2O + Oxygen <=> Pyridoxal phosphate + Ammonia + Hydrogen peroxide (R00277, EC 1.4.3.5). Catalysed by pyridoxamine 5'-phosphate oxidase: pdxH.
* Pyridoxamine phosphate <=> Pyridoxamine. ATP + Pyridoxamine <=> ADP + Pyridoxamine phosphate (R02493, EC 2.7.1.35). Catalysed by pyridoxine kinase: HMPREF9154_1582.
* O-Phospho-L-serine <=> L-Cysteine. O-Phospho-L-serine + Hydrogen sulfide <=> L-Cysteine + Orthophosphate (R07274, EC 2.5.1.47). Catalysed by cysteine synthase: cysK.
* Thiamine <=> 5-(2-Hydroxyethyl)-4-methylthiazole + 4-Amino-5-hydroxymethyl-2-methylpyrimidine. Thiamine + H2O <=> 4-Amino-5-hydroxymethyl-2-methylpyrimidine + 5-(2-Hydroxyethyl)-4-methylthiazole + H+ (R02133, EC 3.5.99.2). Catalysed by thiaminase (transcriptional activator TenA): HMPREF9154_0874.
* 4-Amino-5-aminomethyl-2-methylpyrimidine <=> 4-Amino-5-hydroxymethyl-2-methylpyrimidine. 4-Amino-5-aminomethyl-2-methylpyrimidine + H2O <=> 4-Amino-5-hydroxymethyl-2-methylpyrimidine + Ammonia (R09993, EC 3.5.99.2). Catalysed by thiaminase (transcriptional activator TenA): HMPREF9154_0874.
* Tryptamine <=> Indole-3-acetaldehyde. Tryptamine + H2O + Oxygen <=> Indole-3-acetaldehyde + Ammonia + Hydrogen peroxide (R02173, EC 1.4.3.4). Catalysed by monoamine oxidase: HMPREF9154_2801.
* Androstenedione <=> Androsta-1,4-diene-3,17-dione. Androstenedione + Acceptor <=> Androsta-1,4-diene-3,17-dione + Reduced acceptor (R09884, EC 1.3.99.4). Catalysed by 3-oxosteroid 1-dehydrogenase: HMPREF9154_1971.
* Thymine <=> Thymidine. Thymidine + Orthophosphate <=> Thymine + 2-Deoxy-D-ribose 1-phosphate (R01570, EC 2.4.2.4). Catalysed by thymidine phosphorylase: pyn (HMPREF9154_3163).
* Thymidine <=> dTMP. ATP + Thymidine <=> ADP + dTMP (R01567, EC 2.7.1.21). Catalysed by thymidine kinase: tdk (HMPREF9154_1532).
* dTTP <=> dTMP. dTTP + H2O <=> dTMP + Diphosphate (R11323, EC 3.6.1.-). Catalysed by nucleoside triphosphate pyrophosphatase: maf.
* Thymidine <=> dTMP. dTMP + H2O <=> Thymidine + Orthophosphate (R01569, EC 3.1.3.5). Catalysed by 5'-nucleotidase: HMPREF9154_0296, HMPREF9154_1755; 5'-nucleotidase: HMPREF9154_0036.
* Biotin <=> Biotinyl-5'-AMP. ATP + Biotin <=> Diphosphate + Biotinyl-5'-AMP (R01074, EC 6.3.4.15). Catalysed by BirA family transcriptional regulator, biotin operon repressor / biotin---[acetyl-CoA-carboxylase] ligase: HMPREF9154_0946.
* Biotinyl-5'-AMP <=> Holo-[carboxylase]. Biotinyl-5'-AMP + Apo-[carboxylase] <=> AMP + Holo-[carboxylase] (R05145, EC 6.3.4.15). Catalysed by BirA family transcriptional regulator, biotin operon repressor / biotin---[acetyl-CoA-carboxylase] ligase: HMPREF9154_0946.
* HCO3- <=> CO2. HCO3- + H+ <=> CO2 + H2O (R10092, EC 4.2.1.1). Catalysed by carbonic anhydrase: cah (HMPREF9154_1526).
* ADP-glucose <=> alpha-Maltose 1-phosphate. ADP-glucose + D-Glucose 1-phosphate <=> ADP + alpha-Maltose 1-phosphate (R11530, EC 2.4.1.342). Catalysed by alpha-maltose-1-phosphate synthase: glgA (HMPREF9154_1178).
* alpha-Maltose 1-phosphate <=> Amylose. alpha-Maltose 1-phosphate + Amylose(n) <=> Orthophosphate + Amylose(n+2) (R09994, EC 2.4.99.16). Catalysed by starch synthase (maltosyl-transferring): HMPREF9154_1706.
* Starch <=> Dextrin. Starch <=> Dextrin + Maltose (R02112, EC 3.2.1.133). Catalysed by cyclomaltodextrinase / maltogenic alpha-amylase / neopullulanase: HMPREF9154_0842, HMPREF9154_1504.
* Cyclomaltodextrin <=> Maltodextrin. Cyclomaltodextrin + H2O <=> Maltodextrin (R03122, EC 3.2.1.54). Catalysed by cyclomaltodextrinase / maltogenic alpha-amylase / neopullulanase: HMPREF9154_0842, HMPREF9154_1504.
* Maltodextrin <=> Maltose. Maltodextrin + H2O <=> Maltose (R11262, EC 3.2.1.133). Catalysed by cyclomaltodextrinase / maltogenic alpha-amylase / neopullulanase: HMPREF9154_0842, HMPREF9154_1504.
* Maltose <=> D-Glucose. Maltose + H2O <=> 2 D-Glucose (R00028, EC 3.2.1.20). Catalysed by alpha-glucosidase: HMPREF9154_2561.
* Maltose <=> D-Glucose. Amylose + n D-Glucose <=> n Maltose (R05196, EC 2.4.1.25). Catalysed by 4-alpha-glucanotransferase: malQ.
* Maltose <=> alpha-Maltose 1-phosphate. ATP + Maltose <=> ADP + alpha-Maltose 1-phosphate (R09945, EC 2.7.1.175). Catalysed by maltokinase: HMPREF9154_1707.
* Tetrahydrobiopterin <=> 7,8-Dihydrobiopterin. Tetrahydrobiopterin + NADP+ <=> 7,8-Dihydrobiopterin + NADPH + H+ (R11765, EC 1.5.1.3). Catalysed by dihydrofolate reductase: folA.
* Tyramine <=> 4-Hydroxyphenylacetaldehyde. Tyramine + H2O + Oxygen <=> 4-Hydroxyphenylacetaldehyde + Ammonia + Hydrogen peroxide (R02382, EC 1.4.3.4). Catalysed by monoamine oxidase: HMPREF9154_2801.
* Reduced FMN <=> Dimethylbenzimidazole. Reduced FMN + Oxygen <=> Dimethylbenzimidazole + D-Erythrose 4-phosphate + H2O (R09083, EC 1.13.11.79). Catalysed by 5,6-dimethylbenzimidazole synthase: bluB (HMPREF9154_2365).
* L-Ribulose 5-phosphate <=> L-Ribulose. ATP + L-Ribulose <=> ADP + L-Ribulose 5-phosphate (R02439, EC 2.7.1.16). Catalysed by L-ribulokinase: araB.
* Dopamine <=> 3,4-Dihydroxyphenylacetaldehyde. Dopamine + H2O + Oxygen <=> 3,4-Dihydroxyphenylacetaldehyde + Ammonia + Hydrogen peroxide (R04300, EC 1.4.3.4). Catalysed by monoamine oxidase: HMPREF9154_2801.
* 3-Methoxytyramine <=> 3-Methoxy-4-hydroxyphenylacetaldehyde. 3-Methoxytyramine + H2O + Oxygen <=> 3-Methoxy-4-hydroxyphenylacetaldehyde + Hydrogen peroxide + Ammonia (R04890, EC 1.4.3.4). Catalysed by monoamine oxidase: HMPREF9154_2801.
* Propanoate <=> Propanoyl phosphate. ATP + Propanoate <=> ADP + Propanoyl phosphate (R01353, EC 2.7.2.1). Catalysed by acetate kinase: ackA.
* D-Tagatose 6-phosphate <=> D-Tagatose 1,6-bisphosphate. D-Tagatose 6-phosphate + ATP <=> D-Tagatose 1,6-bisphosphate + ADP (R03236, EC 2.7.1.11). Catalysed by 6-phosphofructokinase 1: HMPREF9154_1493; 6-phosphofructokinase 2: pfkB; ATP-dependent phosphofructokinase / diphosphate-dependent phosphofructokinase: HMPREF9154_0041.
* D-Tagatose 6-phosphate <=> D-Tagatose 1,6-bisphosphate. CTP + D-Tagatose 6-phosphate <=> CDP + D-Tagatose 1,6-bisphosphate (R03237, EC 2.7.1.11). Catalysed by 6-phosphofructokinase 1: HMPREF9154_1493; 6-phosphofructokinase 2: pfkB.

The pathway described above: Metabolic pathways - Pseudopropionibacterium propionicum
KEGG pathway ppc01100
